One subsystem of C_beijerinckii_13821 (DriesClose/Validation-PaRMMoSaHN), a genome-scale metabolic model of an organism or community that the file does not name: 3 reactions and 3 genes.

1. Oxalate:CoA ligase (AMP-forming), EC 6.2.1.8
   ATP + CoA + Oxalate → PPi + AMP + Oxalyl-CoA  (cytosol)
   Genes: EGBHEG_01720
   KEGG R01558; MetaNetX MNXR102232

2. oxalyl-CoA carboxy-lyase (formyl-CoA-forming), EC 4.1.1.8
   H+ + Oxalyl-CoA → CO2 + Formyl-CoA  (cytosol)
   Genes: EGBHEG_05630 or EGBHEG_23935
   KEGG R01908; MetaNetX MNXR102239

3. Formyl-CoA hydrolase, EC 3.1.2.10
   H2O + Formyl-CoA → 2 H+ + CoA + Formate  (cytosol)
   KEGG R00521; MetaNetX MNXR99473

Genes: EGBHEG_01720, EGBHEG_05630, EGBHEG_23935

Subsystem: oxalate degradation VI